SRR9274719.asm1 (Gibbons-Lab/2021_microbiome_course_data): Galactose metabolism
Organism: an organism or community that the file does not name
3 reactions and 2 genes.
The model file names no subsystems; reactions are grouped by the subsystem or pathway that their identifiers have in BiGG, VMH, KEGG or MetaCyc, so a group may be only a fragment of its pathway.

1. Galactose-6-phosphate isomerase (GAL6PI)
   D-Galactose 6-phosphate <=> D-Tagatose 6-phosphate  (cytosol)

2. Galactose 1 phosphate uridylyltransferase (GALT), EC 2.7.7.10, 2.7.7.64
   Alpha-D-Galactose 1-phosphate + H+ + UTP <=> Diphosphate + UDPgalactose  (cytosol)
   Genes: k141_30_3

3. Raffinose galactohydrolase (RAFGH), EC 3.2.1.22
   H2O + Raffinose => D-Galactose + Sucrose  (cytosol)
   Genes: k141_51_9

Genes: k141_30_3, k141_51_9